Glyoxylate and dicarboxylate metabolism in Streptococcus agalactiae CCUG 44110
Subsystem of AGORA2 Streptococcus agalactiae CCUG 44110, a genome-scale metabolic model of Streptococcus agalactiae CCUG 44110, version 2.01. It holds 6 reactions and 8 genes.

1. 3-Ethylmalate glyoxylate-lyase (CoA-butanoylating)
   3-Ethylmalate + Coenzyme A + proton <=> Butanoyl-CoA + glyoxylate + Water  (cytosol)
   Genes: WP_000586351.1

2. Glyoxylate Oxidase
   glyoxylate + Water + Nicotinamide adenine dinucleotide => 2 proton + Nicotinamide adenine dinucleotide - reduced + oxalate(2-)  (cytosol)
   Genes: WP_000323650.1

3. Glycolate dehydrogenase (NAD), EC 1.1.1.26
   glyoxylate + proton + Nicotinamide adenine dinucleotide - reduced => glycolate + Nicotinamide adenine dinucleotide  (cytosol)
   Genes: (SAG0072_RS118265 and SAG0072_RS118265) or SAG0072_RS118265

4. Glycolate Dehydrogenase (NADP), EC 1.1.1.79
   glyoxylate + proton + Nicotinamide adenine dinucleotide phosphate - reduced => glycolate + Nicotinamide adenine dinucleotide phosphate  (cytosol)
   Genes: SAG0072_RS118265 and SAG0072_RS118265

5. Glycoaldehyde:CO2 ligase, EC 4.1.1.40
   Carbon dioxide + glycolaldehyde => proton + 3-hydroxypyruvate  (cytosol)
   Genes: QOR44_RS02390 or SAG0072_RS120215

6. hydroxypyruvate isomerase, EC 5.3.1.22
   3-hydroxypyruvate <=> 2-Hydroxy-3-oxopropanoate  (cytosol)
   Genes: WP_000974606.1 or WP_000686152.1 or lacA